A KEGG organism pathway
Organism: Veillonella dispar (Prokaryotes > Bacteria > other Bacillota > Veillonella)
Genes are placed on KEGG's reference pathway by orthology. The organism may not use every step.

Reaction sequence 1
1) ADP => dADP. dADP + Thioredoxin disulfide + H2O <=> Thioredoxin + ADP (R02017, EC 1.17.4.1). Catalysed by ribonucleoside-diphosphate reductase alpha chain: nrdA (NCTC11831_01771); ribonucleoside-diphosphate reductase beta chain: nrdB (NCTC11831_01772).
2) dADP <=> dATP. ATP + dADP <=> ADP + dATP (R01137, EC 2.7.4.6). Catalysed by nucleoside-diphosphate kinase: ndkA (NCTC11831_01044).
3) New starting compound: GDP => dGDP. dGDP + Thioredoxin disulfide + H2O <=> GDP + Thioredoxin (R02019, EC 1.17.4.1). Catalysed by ribonucleoside-diphosphate reductase alpha chain: nrdA; ribonucleoside-diphosphate reductase beta chain: nrdB.
4) dGDP <=> dGTP. ATP + dGDP <=> ADP + dGTP (R01857, EC 2.7.4.6). Catalysed by nucleoside-diphosphate kinase: ndkA.
5) New starting compound: CDP => dCDP. dCDP + Thioredoxin disulfide + H2O <=> Thioredoxin + CDP (R02024, EC 1.17.4.1). Catalysed by ribonucleoside-diphosphate reductase alpha chain: nrdA; ribonucleoside-diphosphate reductase beta chain: nrdB.
6) dCDP <=> dCTP. ATP + dCDP <=> ADP + dCTP (R02326, EC 2.7.4.6). Catalysed by nucleoside-diphosphate kinase: ndkA.
7) New starting compound: UDP <=> dUDP. dUDP + Thioredoxin disulfide + H2O <=> Thioredoxin + UDP (R02018, EC 1.17.4.1). Catalysed by ribonucleoside-diphosphate reductase alpha chain: nrdA; ribonucleoside-diphosphate reductase beta chain: nrdB.
8) dUDP <=> dUTP. ATP + dUDP <=> ADP + dUTP (R02331, EC 2.7.4.6). Catalysed by nucleoside-diphosphate kinase: ndkA.

Reaction sequence 2
1) UDP <=> dUDP. Reaction R02018 (nrdA, nrdB), as in step 7 of reaction sequence 1.
2) dUDP <=> dUTP. Reaction R02331 (ndkA), as in step 8 of reaction sequence 1.
3) dUTP => dUMP. dUTP + H2O <=> dUMP + Diphosphate (R02100, EC 3.6.1.23). Catalysed by dUTP diphosphatase: dut (NCTC11831_01178).
4) dUMP => dTMP. dUMP + 5,10-Methylenetetrahydrofolate <=> Dihydrofolate + dTMP (R02101, EC 2.1.1.45). Catalysed by thymidylate synthase: thyA1 (NCTC11831_01496).
5) dTMP => dTDP. ATP + dTMP <=> ADP + dTDP (R02094, EC 2.7.4.9). Catalysed by dTMP kinase: tmk (NCTC11831_01327).
6) dTDP <=> dTTP. ATP + dTDP <=> ADP + dTTP (R02093, EC 2.7.4.6). Catalysed by nucleoside-diphosphate kinase: ndkA.

Reaction sequence 3
1) IMP => Xanthosine 5'-phosphate. IMP + NAD+ + H2O <=> Xanthosine 5'-phosphate + NADH + H+ (R01130, EC 1.1.1.205). Catalysed by IMP dehydrogenase: guaB (NCTC11831_00841).
2) Xanthosine 5'-phosphate => GMP. ATP + Xanthosine 5'-phosphate + Ammonia <=> AMP + Diphosphate + GMP (R01230, EC 6.3.5.2). Catalysed by GMP synthase (glutamine-hydrolysing): guaA (NCTC11831_00180), NCTC11831_00440. Alternatively: ATP + Xanthosine 5'-phosphate + L-Glutamine + H2O <=> AMP + Diphosphate + GMP + L-Glutamate (R01231, EC 6.3.5.2). Catalysed by GMP synthase (glutamine-hydrolysing): guaA, NCTC11831_00440.
3) GMP <=> GDP. ATP + GMP <=> ADP + GDP (R00332, EC 2.7.4.8). Catalysed by guanylate kinase: gmk (NCTC11831_01105).
4) GDP <=> GTP. ATP + GDP <=> ADP + GTP (R00330, EC 2.7.4.6). Catalysed by nucleoside-diphosphate kinase: ndkA.

Reaction sequence 4
1) UMP <=> UDP. ATP + UMP <=> ADP + UDP (R00158, EC 2.7.4.22). Catalysed by uridylate kinase: pyrH (NCTC11831_01087).
2) UDP <=> UTP. ATP + UDP <=> ADP + UTP (R00156, EC 2.7.4.6). Catalysed by nucleoside-diphosphate kinase: ndkA.
3) UTP => CTP. ATP + UTP + Ammonia <=> ADP + Orthophosphate + CTP (R00571, EC 6.3.4.2). Catalysed by CTP synthase: pyrG (NCTC11831_01724). Alternatively: ATP + UTP + L-Glutamine + H2O <=> ADP + Orthophosphate + CTP + L-Glutamate (R00573, EC 6.3.4.2). Catalysed by CTP synthase: pyrG.
4) CTP <=> CDP. ATP + CDP <=> ADP + CTP (R00570, EC 2.7.4.6). Catalysed by nucleoside-diphosphate kinase: ndkA.

Reaction sequence 5
1) IMP => N6-(1,2-Dicarboxyethyl)-AMP. GTP + IMP + L-Aspartate <=> GDP + Orthophosphate + N6-(1,2-Dicarboxyethyl)-AMP (R01135, EC 6.3.4.4). Catalysed by adenylosuccinate synthase: purA (NCTC11831_01914).
2) N6-(1,2-Dicarboxyethyl)-AMP => AMP. N6-(1,2-Dicarboxyethyl)-AMP <=> Fumarate + AMP (R01083, EC 4.3.2.2). Catalysed by adenylosuccinate lyase: purB (NCTC11831_01916).
3) AMP <=> ADP. ATP + AMP <=> 2 ADP (R00127, EC 2.7.4.3). Catalysed by adenylate kinase: adk (NCTC11831_01591).
4) ADP <=> ATP. ATP + NDP <=> ADP + Nucleoside triphosphate (R00331, EC 2.7.4.6). Catalysed by nucleoside-diphosphate kinase: ndkA.

Reaction sequence 6 (genes listed for only part of it)
1) AMP => IMP. Reaction R00181. No gene is listed for this step.
2) IMP => Inosine. IMP + H2O <=> Inosine + Orthophosphate (R01126, EC 3.1.3.5). Catalysed by 5'/3'-nucleotidase: surE (NCTC11831_00846).
3) From the substrate of step 1: AMP => Adenosine. AMP + H2O <=> Adenosine + Orthophosphate (R00183, EC 3.1.3.5). Catalysed by 5'/3'-nucleotidase: surE.
4) Adenosine => Inosine. Adenosine + H2O <=> Inosine + Ammonia (R01560, EC 3.5.4.4). Catalysed by purine-nucleoside/S-methyl-5'-thioadenosine phosphorylase / adenosine deaminase: NCTC11831_01538.
5) Inosine <=> Hypoxanthine. Inosine + Orthophosphate <=> Hypoxanthine + alpha-D-Ribose 1-phosphate (R01863, EC 2.4.2.1). Catalysed by purine-nucleoside/S-methyl-5'-thioadenosine phosphorylase / adenosine deaminase: NCTC11831_01538.
6) Hypoxanthine => Xanthine. Reaction R01768 or R01769. No gene is listed for this step.
7) Xanthine => Urate. Reaction R02103 or R02107. No gene is listed for this step.

Reaction sequence 7 (genes listed for only part of it)
1) GMP => Guanosine. GMP + H2O <=> Guanosine + Orthophosphate (R01227, EC 3.1.3.5). Catalysed by 5'/3'-nucleotidase: surE.
2) Guanosine <=> Guanine. Guanosine + Orthophosphate <=> Guanine + alpha-D-Ribose 1-phosphate (R02147, EC 2.4.2.1). Catalysed by purine-nucleoside/S-methyl-5'-thioadenosine phosphorylase / adenosine deaminase: NCTC11831_01538.
3) Guanine => Xanthine. Guanine + H2O <=> Xanthine + Ammonia (R01676, EC 3.5.4.3). Catalysed by guanine deaminase: guaD (NCTC11831_01428).
4) Xanthine => Urate. Reaction R02103 or R02107. No gene is listed for this step.

Further reactions
Hypoxanthine => IMP. IMP + Diphosphate <=> Hypoxanthine + 5-Phospho-alpha-D-ribose 1-diphosphate (R01132, EC 2.4.2.8). Catalysed by hypoxanthine phosphoribosyltransferase: hpt (NCTC11831_01437).
GMP => IMP. IMP + Ammonia + NADP+ <=> GMP + NADPH + H+ (R01134, EC 1.7.1.7). Catalysed by GMP reductase: guaC (NCTC11831_00522).
dGTP => Deoxyguanosine. dGTP + H2O <=> Deoxyguanosine + Triphosphate (R01856, EC 3.1.5.1). Catalysed by dGTPase: dgt (NCTC11831_00837).
dGMP => Deoxyguanosine. dGMP + H2O <=> Deoxyguanosine + Orthophosphate (R01968, EC 3.1.3.5, 3.1.3.89). Catalysed by 5'/3'-nucleotidase: surE; 5'-deoxynucleotidase: yfbR (NCTC11831_00268).
Guanine => GMP. GMP + Diphosphate <=> Guanine + 5-Phospho-alpha-D-ribose 1-diphosphate (R01229, EC 2.4.2.22, 2.4.2.8). Catalysed by hypoxanthine phosphoribosyltransferase: hpt; xanthine phosphoribosyltransferase: xpt (NCTC11831_00345).
dGMP <=> dGDP. ATP + dGMP <=> ADP + dGDP (R02090, EC 2.7.4.8). Catalysed by guanylate kinase: gmk.
Uracil => UMP. UMP + Diphosphate <=> Uracil + 5-Phospho-alpha-D-ribose 1-diphosphate (R00966, EC 2.4.2.9). Catalysed by uracil phosphoribosyltransferase: upp (NCTC11831_00801); pyrimidine operon attenuation protein / uracil phosphoribosyltransferase: pyrR (NCTC11831_00642).
UMP => Uridine. UMP + H2O <=> Uridine + Orthophosphate (R00963, EC 3.1.3.5). Catalysed by 5'/3'-nucleotidase: surE.
Uridine <=> Uracil. Uridine + Orthophosphate <=> Uracil + alpha-D-Ribose 1-phosphate (R01876, EC 2.4.2.2). Catalysed by pyrimidine-nucleoside phosphorylase: pdp (NCTC11831_00391).
CMP => Cytidine. CMP + H2O <=> Cytidine + Orthophosphate (R00511, EC 3.1.3.5). Catalysed by 5'/3'-nucleotidase: surE.
CMP <=> CDP. ATP + CMP <=> ADP + CDP (R00512, EC 2.7.4.25). Catalysed by CMP/dCMP kinase: cmk (NCTC11831_01117).
Cytidine => Uridine. Cytidine + H2O <=> Uridine + Ammonia (R01878, EC 3.5.4.5). Catalysed by cytidine deaminase: cdd (NCTC11831_00392).
Cytidine <=> Cytosine. Cytidine + Orthophosphate <=> Cytosine + alpha-D-Ribose 1-phosphate (R02296, EC 2.4.2.2). Catalysed by pyrimidine-nucleoside phosphorylase: pdp.
dCMP => dUMP. dCMP + H2O <=> dUMP + Ammonia (R01663, EC 3.5.4.12). Catalysed by dCMP deaminase: ribD_1 (NCTC11831_00982).
dUMP => dUDP. ATP + dUMP <=> ADP + dUDP (R02098, EC 2.7.4.9). Catalysed by dTMP kinase: tmk.
dUMP => Deoxyuridine. dUMP + H2O <=> Deoxyuridine + Orthophosphate (R02102, EC 3.1.3.5, 3.1.3.89). Catalysed by 5'/3'-nucleotidase: surE; 5'-deoxynucleotidase: yfbR.
dCMP => Deoxycytidine. dCMP + H2O <=> Deoxycytidine + Orthophosphate (R01664, EC 3.1.3.5, 3.1.3.89). Catalysed by 5'/3'-nucleotidase: surE; 5'-deoxynucleotidase: yfbR.
dCMP <=> dCDP. ATP + dCMP <=> ADP + dCDP (R01665, EC 2.7.4.25). Catalysed by CMP/dCMP kinase: cmk.
Deoxycytidine => Deoxyuridine. Deoxycytidine + H2O <=> Deoxyuridine + Ammonia (R02485, EC 3.5.4.5). Catalysed by cytidine deaminase: cdd.
dTMP => Thymidine. dTMP + H2O <=> Thymidine + Orthophosphate (R01569, EC 3.1.3.5, 3.1.3.89). Catalysed by 5'/3'-nucleotidase: surE; 5'-deoxynucleotidase: yfbR.
Thymidine <=> Thymine. Thymidine + Orthophosphate <=> Thymine + 2-Deoxy-D-ribose 1-phosphate (R01570, EC 2.4.2.2). Catalysed by pyrimidine-nucleoside phosphorylase: pdp.
dTTP => dTMP. dTTP + H2O <=> dTMP + Diphosphate (R11323, EC 3.6.1.9, 3.6.1.-). Catalysed by nucleoside triphosphate diphosphatase: mazG (NCTC11831_00463); nucleoside triphosphate pyrophosphatase: maf (NCTC11831_00647).
Adenosine <=> Adenine. Adenosine + Orthophosphate <=> Adenine + alpha-D-Ribose 1-phosphate (R01561, EC 2.4.2.1). Catalysed by purine-nucleoside/S-methyl-5'-thioadenosine phosphorylase / adenosine deaminase: NCTC11831_01538.
Xanthine => Xanthosine 5'-phosphate. Xanthosine 5'-phosphate + Diphosphate <=> Xanthine + 5-Phospho-alpha-D-ribose 1-diphosphate (R02142, EC 2.4.2.22, 2.4.2.8). Catalysed by hypoxanthine phosphoribosyltransferase: hpt; xanthine phosphoribosyltransferase: xpt.
Xanthosine 5'-phosphate => Xanthosine. Xanthosine 5'-phosphate + H2O <=> Xanthosine + Orthophosphate (R02719, EC 3.1.3.5). Catalysed by 5'/3'-nucleotidase: surE.
ATP => AMP. ATP + H2O <=> AMP + Diphosphate (R00087, EC 3.6.1.9). Catalysed by nucleoside triphosphate diphosphatase: mazG.
ATP => dATP. ATP + Formate <=> dATP + CO2 + H2O (R11634, EC 1.1.98.6). Catalysed by ribonucleoside-triphosphate reductase (formate): nrdD (NCTC11831_01251).
GTP => GMP. GTP + H2O <=> GMP + Diphosphate (R00426, EC 3.6.1.9). Catalysed by nucleoside triphosphate diphosphatase: mazG.
GTP => dGTP. GTP + Formate <=> dGTP + CO2 + H2O (R11633, EC 1.1.98.6). Catalysed by ribonucleoside-triphosphate reductase (formate): nrdD.
UTP => UMP. UTP + H2O <=> UMP + Diphosphate (R00662, EC 3.6.1.9, 3.6.1.-). Catalysed by nucleoside triphosphate diphosphatase: mazG; nucleoside triphosphate pyrophosphatase: maf.
UTP => dUTP. UTP + Formate <=> dUTP + CO2 + H2O (R11635, EC 1.1.98.6). Catalysed by ribonucleoside-triphosphate reductase (formate): nrdD.
CTP => CMP. CTP + H2O <=> CMP + Diphosphate (R00515, EC 3.6.1.9, 3.6.1.-). Catalysed by nucleoside triphosphate diphosphatase: mazG; nucleoside triphosphate pyrophosphatase: maf.
CTP => dCTP. CTP + Formate <=> dCTP + CO2 + H2O (R11636, EC 1.1.98.6). Catalysed by ribonucleoside-triphosphate reductase (formate): nrdD.
XTP => Xanthosine 5'-phosphate. XTP + H2O <=> Xanthosine 5'-phosphate + Diphosphate (R02720, EC 3.6.1.66). Catalysed by XTP/dITP diphosphohydrolase: NCTC11831_00423.
dIDP <=> dITP. ATP + dIDP <=> ADP + dITP (R03530, EC 2.7.4.6). Catalysed by nucleoside-diphosphate kinase: ndkA.
dITP => 2'-Deoxyinosine 5'-phosphate. dITP + H2O <=> 2'-Deoxyinosine 5'-phosphate + Diphosphate (R03531, EC 3.6.1.66). Catalysed by XTP/dITP diphosphohydrolase: NCTC11831_00423.
2'-Deoxyinosine 5'-phosphate => Deoxyinosine. 2'-Deoxyinosine 5'-phosphate + H2O <=> Deoxyinosine + Orthophosphate (R12958, EC 3.1.3.5, 3.1.3.89). Catalysed by 5'/3'-nucleotidase: surE; 5'-deoxynucleotidase: yfbR.
IDP <=> ITP. ATP + IDP <=> ADP + ITP (R00722, EC 2.7.4.6). Catalysed by nucleoside-diphosphate kinase: ndkA.
dAMP <=> dADP. ATP + dAMP <=> ADP + dADP (R01547, EC 2.7.4.3). Catalysed by adenylate kinase: adk.
dAMP => Deoxyadenosine. dAMP + H2O <=> Deoxyadenosine + Orthophosphate (R02088, EC 3.1.3.5, 3.1.3.89). Catalysed by 5'/3'-nucleotidase: surE; 5'-deoxynucleotidase: yfbR.

This pathway is Nucleotide metabolism - Veillonella dispar.
KEGG pathway vdn01232
Class: Pathway map

Modules complete in this genome
Adenine ribonucleotide biosynthesis, IMP => ADP,ATP (M00049)
Guanine ribonucleotide biosynthesis, IMP => GDP,GTP (M00050)
Pyrimidine ribonucleotide biosynthesis, UMP => UDP/UTP,CDP/CTP (M00052)
Deoxyribonucleotide biosynthesis, ADP/GDP/CDP/UDP => dATP/dGTP/dCTP/dUTP (M00053)
Pyrimidine deoxyribonucleotide biosynthesis, UDP => dTTP (M00938)
